One subsystem of KBase model GCF_001042695.1, a genome-scale metabolic model of Scardovia inopinata JCM 12537: 8 reactions and 6 genes.
The model file names no subsystems; reactions are grouped by the subsystem or pathway that their identifiers have in BiGG, VMH, KEGG or MetaCyc, so a group may be only a fragment of its pathway.

1. ATP:N-acyl-D-mannosamine 6-phosphotransferase, EC 2.7.1.60
   ATP + N-Acetyl-D-mannosamine ⇌ ADP + H+ + N-Acetylmannosamine 6-phosphate  (cytosol)
   Genes: SCIP_RS03960

2. UDP-N-acetylmuramate:NADP+ oxidoreductase, EC 1.1.1.158, 1.3.1.98
   NADP + UDP-MurNAc ⇌ NADPH + H+ + UDP-N-acetylglucosamine enolpyruvate  (cytosol)
   Genes: SCIP_RS01335

3. Phosphoenolpyruvate:UDP-N-acetyl-D-glucosamine 1-carboxyvinyl-transferase, EC 2.5.1.7
   UDP-N-acetylglucosamine + Phosphoenolpyruvate ⇌ Phosphate + UDP-N-acetylglucosamine enolpyruvate  (cytosol)
   Genes: SCIP_RS05870

4. Acetyl-CoA:D-glucosamine-1-phosphate N-acetyltransferase, EC 2.3.1.157
   Acetyl-CoA + D-Glucosamine1-phosphate → CoA + H+ + N-Acetyl-D-glucosamine1-phosphate  (cytosol)
   Genes: SCIP_RS04890

5. UTP:N-acetyl-alpha-D-glucosamine-1-phosphate uridylyltransferase, EC 2.7.7.23
   UTP + N-Acetyl-D-glucosamine1-phosphate ⇌ PPi + UDP-N-acetylglucosamine  (cytosol)
   Genes: SCIP_RS04890

6. UDP-N-acetyl-D-glucosamine 4-epimerase, EC 5.1.3.2, 5.1.3.7
   UDP-N-acetylglucosamine ⇌ UDP-N-acetyl-D-galactosamine  (cytosol)
   Genes: SCIP_RS02085

7. UDP-N-acetyl-D-glucosamine 2-epimerase, EC 5.1.3.14
   UDP-N-acetylglucosamine → UDP-N-acetyl-D-mannosamine  (cytosol)

8. D-Glucosamine 1-phosphate 1,6-phosphomutase, EC 5.4.2.10
   D-Glucosamine1-phosphate ⇌ D-Glucosamine phosphate  (cytosol)
   Genes: SCIP_RS01505

Subsystem: Amino sugar and nucleotide sugar metabolism